43997.0 (lanl/friendlyNets): Reactions with no subsystem (part 1 of 2)
Organism: Catonella morbi
251 reactions and 182 genes.

1. FACOAL160(ISO) (rxn05250_c0), EC 6.2.1.3
   fa6 + ATP + CoA => AMP + fa6coa + PPi  (cytosol)
   Genes: ESL03801.1 or ESL04268.1 or ESL03965.1

2. (S,S)-Butane-2,3-diol:NAD+ oxidoreductase (rxn02632_c0)
   NAD + (S,S)-2,3-Butanediol <=> NADH + (S)-Acetoin + H+  (cytosol)
   Genes: ESL02509.1

3. DNA replication (rxn13783_c0)
   => DNA replication  (cytosol)
   Genes: (ESL02799.1 and ESL02114.1 and (ESL02305.1 or ESL03814.1) and ESL03430.1 and ESL02393.1 and ESL04541.1 and ESL03255.1 and ESL02110.1 and ESL03347.1 and ESL03338.1 and ESL02666.1 and ESL01918.1 and ESL02108.1 and ESL04542.1 and ESL02113.1 and (ESL04719.1 or ESL04411.1) and ESL04154.1 and ESL03513.1) or ESL04193.1 or ESL04557.1 or ESL03626.1

4. biomass (bio1)
   0.00719528 Siroheme + 0.0544956 L-Tryptophan + 0.0251172 Phosphatidylglycerol dioctadecanoyl + 0.00309563 Stearoyllipoteichoic acid (n=24), linked, unsubstituted + 0.00309563 Stearoyllipoteichoic acid (n=24), linked, glucose substituted + 0.00719528 Heme + 0.0251172 Stearoylcardiolipin (B. subtilis) + 0.00309563 Stearoyllipoteichoic acid (n=24), linked, N-acetyl-D-glucosamine + 0.00309563 tcam + 0.00719528 Ca2+ + 0.00309563 Stearoyllipoteichoic acid (n=24), linked, D-alanine substituted + 0.00719528 Cl- + 0.00719528 2-Demethylmenaquinone 8 + 0.0116907 dGTP + 0.00719528 S-Adenosyl-L-methionine + 0.409331 Glycine + 0.176189 L-Phenylalanine + RNA transcription + Protein biosynthesis + 0.161028 L-Proline + 0.00719528 Calomide + 0.00719528 Mn2+ + 0.00719528 Tetrahydrofolate + 0.00719528 FAD + 0.0151845 TTP + 0.0424026 GTP + 0.00309563 glycerol teichoic acid (n=45), linked, unsubstituted + 0.11104 L-Tyrosine + 0.186842 L-Threonine + 0.267561 L-Alanine + 0.00719528 Sulfate + 0.0261242 CTP + 0.261005 L-Glutamine + 0.0251172 phosphatidylethanolamine dioctadecanoyl + 41.2914 ATP + 0.00719528 NADP + 0.056954 L-Cysteine + 0.00719528 Fe2+ + 0.00719528 BIOT + 0.193398 L-Arginine + 0.00719528 Putrescine + 0.34746 L-Leucine + 0.00719528 UDP-N-acetylglucosamine + 0.00719528 CoA + 0.00719528 ACP + 0.00719528 Spermidine + 0.148326 L-Aspartate + 0.00719528 TPP + 0.00309563 glycerol teichoic acid (n=45), linked, D-ala substituted + 0.00719528 Mg + 0.00309563 Bactoprenyl diphosphate + 0.00719528 NAD + DNA replication + 0.261005 L-Glutamate + 0.00309563 Peptidoglycan polymer (n subunits) + 0.0151845 dATP + 0.00719528 FMN + 0.00719528 K+ + 0.216753 L-Serine + 0.00719528 GSH + 0.00719528 Zn2+ + 0.00719528 Menaquinone 8 + 0.307716 L-Valine + 0.148326 L-Asparagine + 41.257 H+ + 0.0819482 L-Histidine + 0.113498 L-Methionine + 0.0116907 dCTP + 0.00719528 Riboflavin + 0.270429 L-Isoleucine + 0.0282247 UTP + 0.00719528 5-Methyltetrahydrofolate + 0.00719528 fe3 + 0.323695 L-Lysine + 0.00719528 10-Formyltetrahydrofolate + 0.00309563 glycerol teichoic acid (n=45), linked, glucose substituted + 0.00719528 Ubiquinone-8 + 0.00719528 Co2+ + 0.00719528 Cu2+ + 0.00719528 Pyridoxal phosphate => 0.00719528 Cobinamide + 0.00719528 Dimethylbenzimidazole + Biomass + 41.2498 Phosphate + 0.00719528 apo-ACP + 41.257 ADP + 0.0123825 Peptidoglycan polymer (n-1 subunits) + 45.354 H2O + 0.184897 PPi  (cytosol)

5. Teichoic acid (glucose substituted) export (rxn10195_c0), EC 3.6.3.40
   Prenol-45n teichoic acid-glucose substituted + Peptidoglycan polymer (n-1 subunits) <=> glycerol teichoic acid (n=45), linked, glucose substituted + H+ + Undecaprenylphosphate  (cytosol)
   Genes: ESL04673.1

6. Teichoic acid (unsubstituted) export (rxn10194_c0), EC 3.6.3.40
   Prenol-45n teichoic acid + Peptidoglycan polymer (n-1 subunits) <=> glycerol teichoic acid (n=45), linked, unsubstituted + H+ + Undecaprenylphosphate  (cytosol)
   Genes: ESL04673.1

7. Teichoic acid (D-alanine substituted) export (rxn10196_c0), EC 3.6.3.40
   Prenol-45n teichoic acid-alanine substituted + Peptidoglycan polymer (n-1 subunits) <=> glycerol teichoic acid (n=45), linked, D-ala substituted + H+ + Undecaprenylphosphate  (cytosol)
   Genes: ESL04673.1

8. Peptidoglycan subunit synthesis (rxn10199_c0)
   Undecaprenyl-diphospho-N-acetylmuramoyl--N-acetylglucosamine-L-ala-D-glu-meso-2-6-diaminopimeloyl-D-ala-D-ala + Peptidoglycan polymer (n-1 subunits) <=> Bactoprenyl diphosphate + Peptidoglycan polymer (n subunits)  (cytosol)
   Genes: ESL01686.1 or ESL03017.1

9. aminopeptidase (rxn12637_c0), EC 3.4.13.18
   gly-asp-L + H2O <=> Glycine + L-Aspartate  (cytosol)
   Genes: ESL02844.1 or ESL03899.1 or ESL04303.1 or ESL01632.1

10. Gly-Phe aminopeptidase (rxn12846_c0), EC 3.4.11.2
   Gly-Phe + H2O <=> L-Phenylalanine + Glycine  (cytosol)
   Genes: ESL02844.1 or ESL03899.1 or ESL04303.1 or ESL01632.1

11. aminopeptidase (rxn12641_c0), EC 3.4.13.18
   H2O + L-alanylglycine <=> L-Alanine + Glycine  (cytosol)
   Genes: ESL02844.1 or ESL03899.1 or ESL04303.1 or ESL01632.1

12. Gly-Try aminopeptidase (rxn12847_c0), EC 3.4.11.2
   Gly-Tyr + H2O <=> L-Tyrosine + Glycine  (cytosol)
   Genes: ESL02844.1 or ESL03899.1 or ESL04303.1 or ESL01632.1

13. aminopeptidase (rxn12646_c0), EC 3.4.13.18
   Gly-Gln + H2O <=> Glycine + L-Glutamine  (cytosol)
   Genes: ESL02844.1 or ESL03899.1 or ESL04303.1 or ESL01632.1

14. Gly-Cys aminopeptidase (rxn12844_c0), EC 3.4.11.2
   Gly-Cys + H2O <=> Glycine + L-Cysteine  (cytosol)
   Genes: ESL02844.1 or ESL03899.1 or ESL04303.1 or ESL01632.1

15. methionyl aminopeptidase (rxn12634_c0)
   gly-glu-L + H2O <=> L-Glutamate + Glycine  (cytosol)
   Genes: ESL02844.1 or ESL03899.1 or ESL04303.1 or ESL01632.1

16. methionyl aminopeptidase (rxn12640_c0)
   H2O + ala-L-glu-L <=> L-Glutamate + L-Alanine  (cytosol)
   Genes: ESL02844.1 or ESL03899.1 or ESL04303.1 or ESL01632.1

17. methionyl aminopeptidase (rxn12644_c0)
   H2O + ala-L-Thr-L <=> L-Threonine + L-Alanine  (cytosol)
   Genes: ESL02844.1 or ESL03899.1 or ESL04303.1 or ESL01632.1

18. aminopeptidase (rxn12639_c0), EC 3.4.13.18
   Ala-Gln + H2O <=> L-Alanine + L-Glutamine  (cytosol)
   Genes: ESL02844.1 or ESL03899.1 or ESL04303.1 or ESL01632.1

19. aminopeptidase (rxn12633_c0), EC 3.4.13.18
   H2O + ala-L-asp-L <=> L-Alanine + L-Aspartate  (cytosol)
   Genes: ESL02844.1 or ESL03899.1 or ESL04303.1 or ESL01632.1

20. aminopeptidase (rxn12642_c0), EC 3.4.13.18
   Ala-His + H2O <=> L-Alanine + L-Histidine  (cytosol)
   Genes: ESL02844.1 or ESL03899.1 or ESL04303.1 or ESL01632.1

21. methionyl aminopeptidase (rxn12636_c0)
   met-L-ala-L + H2O + H+ <=> L-Alanine + L-Methionine  (cytosol)
   Genes: ESL02844.1 or ESL03899.1 or ESL04303.1 or ESL01632.1

22. L-methionine:thioredoxin-disulfide S-oxidoreductase [L-methionine (R)-S-oxide-forming] (rxn07439_c0), EC 1.8.4.14
   H2O + L-Methionine + trdox <=> L-Methionine (R)-S-oxide + trdrd  (cytosol)
   Genes: ESL03372.1

23. O3-acetyl-L-serine:thiosulfate 2-amino-2-carboxyethyltransferase (reducing, L-cysteine-forming) (rxn05733_c0), EC 2.5.1.47, 2.5.1.49
   H2S2O3 + O-Acetyl-L-serine + trdrd => Acetate + Sulfite + L-Cysteine + H+ + trdox  (cytosol)
   Genes: ESL03737.1

24. peptide-methionine:thioredoxin-disulfide S-oxidoreductase (rxn07438_c0), EC 1.8.4.12
   Peptide-L-methionine + H2O + trdox <=> Peptide-L-methionine (R)-S-oxide + trdrd  (cytosol)
   Genes: ESL02889.1

25. hydrogen peroxide reductase (thioredoxin) (rxn09296_c0), EC 1.11.1.-
   H2O2 + trdrd => 2 H2O + trdox  (cytosol)
   Genes: ESL01719.1

26. aminopeptidase (rxn12635_c0), EC 3.4.13.18
   H2O + Gly-Met <=> Glycine + L-Methionine  (cytosol)
   Genes: ESL02844.1 or ESL03899.1 or ESL04303.1 or ESL01632.1

27. Gly-Leu aminopeptidase (rxn12845_c0), EC 3.4.11.2
   Gly-Leu + H2O <=> Glycine + L-Leucine  (cytosol)
   Genes: ESL02844.1 or ESL03899.1 or ESL04303.1 or ESL01632.1

28. methionyl aminopeptidase (rxn12645_c0)
   H2O + gly-asn-L <=> Glycine + L-Asparagine  (cytosol)
   Genes: ESL02844.1 or ESL03899.1 or ESL04303.1 or ESL01632.1

29. Lysophospholipase L1 (2-acylglycerophosphoethanolamine, n-C16:1) (periplasm) (rxn08807_c0), EC 3.1.1.5
   1-Acyl-sn-glycero-3-phosphoethanolamine hexadec-9-enoyl + H2O <=> Glycerophosphoethanolamine + hexadecenoate + H+  (cytosol)
   Genes: ESL03851.1

30. Lysophospholipase L2 (2-acylglycerophosphoethanolamine, n-C12:0) (rxn08838_c0), EC 3.1.1.5
   2-Acyl-sn-glycero-3-phosphoethanolamine dodecanoyl + H2O <=> H+ + Glycerophosphoethanolamine + ddca  (cytosol)
   Genes: ESL03851.1

31. Lysophospholipase L1 (2-acylglycerophosphoethanolamine, n-C18:1) (periplasm) (rxn08809_c0), EC 3.1.1.5
   L-2-Lysophosphatidylethanolamine + H2O <=> H+ + Glycerophosphoethanolamine + octadecenoate  (cytosol)
   Genes: ESL03851.1

32. Lysophospholipase L2 (2-acylglycerophosphoethanolamine, n-C16:0) (rxn08841_c0), EC 3.1.1.5
   2-Acyl-sn-glycero-3-phosphoethanolamine (n-C16:0) + H2O <=> Palmitate + H+ + Glycerophosphoethanolamine  (cytosol)
   Genes: ESL03851.1

33. Lysophospholipase L1 (2-acylglycerophosphotidate, n-C16:0) (periplasm) (rxn08799_c0), EC 3.1.1.5
   1-hexadecanoyl-sn-glycerol 3-phosphate + H2O <=> 2 H+ + Glycerol-3-phosphate + Palmitate  (cytosol)
   Genes: ESL03851.1

34. isopentadecanoyl-CDPdiacylglycerol:sn-glycerol-3-phosphate 3-phosphatidyltransferase (rxn10262_c0), EC 2.7.8.5
   Glycerol-3-phosphate + CDP-1,2-diisopentadecanoylglycerol <=> Diisopentadecanoylphosphatidylglycerophosphate + CMP  (cytosol)
   Genes: ESL04422.1

35. Lysophospholipase L2 (2-acylglycerophosphotidate, n-C12:0) (rxn08817_c0), EC 3.1.1.5
   2-dodecanoyl-sn-glycerol 3-phosphate + H2O <=> ddca + 2 H+ + Glycerol-3-phosphate  (cytosol)
   Genes: ESL03851.1

36. Lysophospholipase L1 (2-acylglycerophosphotidate, n-C12:0) (periplasm) (rxn08796_c0), EC 3.1.1.5
   1-dodecanoyl-sn-glycerol 3-phosphate + H2O <=> H+ + Glycerol-3-phosphate + ddca  (cytosol)
   Genes: ESL03851.1

37. Lysophospholipase L2 (2-acylglycerophosphotidate, n-C18:1) (rxn08823_c0), EC 3.1.1.5
   2-octadec-11-enoyl-sn-glycerol 3-phosphate + H2O <=> octadecenoate + 2 H+ + Glycerol-3-phosphate  (cytosol)
   Genes: ESL03851.1

38. Lysophospholipase L1 (2-acylglycerophosphotidate, n-C18:1) (periplasm) (rxn08802_c0), EC 3.1.1.5
   1-octadec-11-enoyl-sn-glycerol 3-phosphate + H2O <=> 2 H+ + Glycerol-3-phosphate + octadecenoate  (cytosol)
   Genes: ESL03851.1

39. anteisopentadecanoyl-CDPdiacylglycerol:sn-glycerol-3-phosphate 3-phosphatidyltransferase (rxn10263_c0), EC 2.7.8.5
   Glycerol-3-phosphate + CDP-1,2-dianteisopentadecanoylglycerol <=> Dianteisopentadecanoylphosphatidylglycerophosphate + CMP  (cytosol)
   Genes: ESL04422.1

40. Phosphatidylglycerol synthase (n-C16:0) (rxn09111_c0), EC 2.7.8.5
   CDP-1,2-dihexadecanoylglycerol + Glycerol-3-phosphate <=> Phosphatidylglycerophosphate dihexadecanoyl + CMP  (cytosol)
   Genes: ESL04422.1

41. Phosphatidylglycerol synthase (n-C18:1) (rxn09114_c0), EC 2.7.8.5
   CDP-1,2-dioctadec-11-enoylglycerol + Glycerol-3-phosphate <=> Phosphatidylglycerophosphate dioctadec-11-enoyl + CMP  (cytosol)
   Genes: ESL04422.1

42. Lysophospholipase L2 (2-acylglycerophosphotidate, n-C18:0) (rxn08822_c0), EC 3.1.1.5
   2-octadecanoyl-sn-glycerol 3-phosphate + H2O <=> ocdca + 2 H+ + Glycerol-3-phosphate  (cytosol)
   Genes: ESL03851.1

43. Lysophospholipase L1 (2-acylglycerophosphotidate, n-C18:0) (periplasm) (rxn08801_c0), EC 3.1.1.5
   1-octadecanoyl-sn-glycerol 3-phosphate + H2O <=> H+ + Glycerol-3-phosphate + ocdca  (cytosol)
   Genes: ESL03851.1

44. isohexadecanoyl-CDPdiacylglycerol:sn-glycerol-3-phosphate 3-phosphatidyltransferase (rxn10264_c0), EC 2.7.8.5
   Glycerol-3-phosphate + CDP-1,2-diisohexadecanoylglycerol <=> Diisohexadecanoylphosphatidylglycerophosphate + CMP  (cytosol)
   Genes: ESL04422.1

45. Lysophospholipase L2 (2-acylglycerophosphotidate, n-C16:1) (rxn08821_c0), EC 3.1.1.5
   2-hexadec-9-enoyl-sn-glycerol 3-phosphate + H2O <=> 2 H+ + Glycerol-3-phosphate + hexadecenoate  (cytosol)
   Genes: ESL03851.1

46. glycerol-3-phosphate acyltransferase (C12:0) (rxn08546_c0), EC 2.3.1.15
   Glycerol-3-phosphate + Dodecanoyl-ACP => ACP + 1-dodecanoyl-sn-glycerol 3-phosphate  (cytosol)
   Genes: ESL03800.1 or ESL02022.1 or ESL04413.1

47. acyl-[acyl-carrier-protein] synthetase  (n-C16:1) (rxn08017_c0), EC 6.2.1.20
   ATP + ACP + hexadecenoate => Hexadecenoyl-ACP + PPi + AMP + 2 H+  (cytosol)
   Genes: ESL03800.1 or ESL02022.1 or ESL04413.1

48. laurate-[acyl-carrier-protein] ligase (rxn08020_c0), EC 6.2.1.20
   ATP + ddca + ACP => PPi + AMP + H+ + Dodecanoyl-ACP  (cytosol)
   Genes: ESL03800.1 or ESL02022.1 or ESL04413.1

49. acyl-[acyl-carrier-protein] synthetase  (n-C14:1) (rxn08015_c0), EC 6.2.1.20
   ATP + ACP + tetradecenoate => PPi + AMP + 2 H+ + Tetradecenoyl-ACP  (cytosol)
   Genes: ESL03800.1 or ESL02022.1 or ESL04413.1

50. glycerol-3-phosphate acyltransferase (C14:1) (rxn08548_c0), EC 2.3.1.15
   Tetradecenoyl-ACP + 2 H+ + Glycerol-3-phosphate => ACP + 1-tetradec-7-enoyl-sn-glycerol 3-phosphate  (cytosol)
   Genes: ESL03800.1 or ESL02022.1 or ESL04413.1

51. Lysophospholipase L1 (2-acylglycerophosphotidate, n-C14:1) (periplasm) (rxn08798_c0), EC 3.1.1.5
   1-tetradec-7-enoyl-sn-glycerol 3-phosphate + H2O => tetradecenoate + 2 H+ + Glycerol-3-phosphate  (cytosol)
   Genes: ESL03851.1

52. Phosphatidylglycerol synthase (n-C18:0) (rxn09113_c0), EC 2.7.8.5
   Glycerol-3-phosphate + CDP-1,2-dioctadecanoylglycerol <=> Phosphatidylglycerophosphate dioctadecanoyl + CMP  (cytosol)
   Genes: ESL04422.1

53. phosphatidylglycerol phosphate phosphatase (n-C18:0) (rxn09106_c0), EC 3.1.3.27
   H2O + Phosphatidylglycerophosphate dioctadecanoyl => Phosphate + H+ + Phosphatidylglycerol dioctadecanoyl  (cytosol)

54. stearoyl-cardiolipin synthase (rxn10336_c0)
   2 Phosphatidylglycerol dioctadecanoyl => Glycerol + Stearoylcardiolipin (B. subtilis)  (cytosol)

55. Lysophospholipase L2 (2-acylglycerophosphotidate, n-C16:0) (rxn08820_c0), EC 3.1.1.5
   2-hexadecanoyl-sn-glycerol 3-phosphate + H2O <=> 2 H+ + Glycerol-3-phosphate + Palmitate  (cytosol)
   Genes: ESL03851.1

56. Phosphatidylglycerol synthase (n-C14:1) (rxn09110_c0), EC 2.7.8.5
   Glycerol-3-phosphate + CDP-1,2-ditetradec-7-enoylglycerol <=> Phosphatidylglycerophosphate ditetradec-7-enoyl + CMP  (cytosol)
   Genes: ESL04422.1

57. Lysophospholipase L2 (2-acylglycerophosphotidate, n-C14:0) (rxn08818_c0), EC 3.1.1.5
   2-tetradecanoyl-sn-glycerol 3-phosphate + H2O <=> 2 H+ + Glycerol-3-phosphate + Myristic acid  (cytosol)
   Genes: ESL03851.1

58. Glycerophosphodiester phosphodiesterase (Glycerophosphoserine) (rxn08668_c0), EC 3.1.4.46
   Glycerophosphoserine + H2O <=> L-Serine + H+ + Glycerol-3-phosphate  (cytosol)
   Genes: ESL01479.1 or ESL01558.1 or ESL01559.1

59. isohexadecanoyl-CDPdiacylglycerol-serine O-phosphatidyltransferase (rxn10231_c0), EC 2.7.8.8
   CDP-1,2-diisohexadecanoylglycerol + L-Serine => Diisohexadecanoylphosphatidylserine + CMP + 2 H+  (cytosol)
   Genes: ESL01981.1

60. isohexadecanoyl-phosphatidylserine decarboxylase (rxn10237_c0), EC 4.1.1.65
   2 H+ + Diisohexadecanoylphosphatidylserine => Diisohexadecanoylphosphatidylethanolamine + CO2  (cytosol)
   Genes: ESL01980.1

61. isotetradecanoyl-CDPdiacylglycerol-serine O-phosphatidyltransferase (rxn10228_c0), EC 2.7.8.8
   CDP-1,2-diisotetradecanoylglycerol + L-Serine => Diisotetradecanoylphosphatidylserine + CMP + 2 H+  (cytosol)
   Genes: ESL01981.1

62. isotetradecanoyl-phosphatidylserine decarboxylase (rxn10234_c0), EC 4.1.1.65
   2 H+ + Diisotetradecanoylphosphatidylserine => Diisotetradecanoylphosphatidylethanolamine + CO2  (cytosol)
   Genes: ESL01980.1

63. Phosphatidylserine syntase (n-C14:0) (rxn09206_c0), EC 2.7.8.8
   CDP-1,2-ditetradecanoylglycerol + L-Serine => phosphatidylserine ditetradecanoyl + CMP + 2 H+  (cytosol)
   Genes: ESL01981.1

64. Phosphatidylserine decarboxylase (n-C14:0) (rxn09198_c0), EC 4.1.1.65
   2 H+ + phosphatidylserine ditetradecanoyl => phosphatidylethanolamine ditetradecanoyl + CO2  (cytosol)
   Genes: ESL01980.1

65. Phosphatidylserine syntase (n-C16:1) (rxn09209_c0), EC 2.7.8.8
   CDP-1,2-dihexadec-9-enoylglycerol + L-Serine => phosphatidylserine dihexadec-9-enoyl + CMP + 2 H+  (cytosol)
   Genes: ESL01981.1

66. Phosphatidylserine decarboxylase (n-C16:1) (rxn09201_c0), EC 4.1.1.65
   2 H+ + phosphatidylserine dihexadec-9-enoyl => phosphatidylethanolamine dihexadec-9enoyl + CO2  (cytosol)
   Genes: ESL01980.1

67. anteisopentadecanoyl-CDPdiacylglycerol-serine O-phosphatidyltransferase (rxn10230_c0), EC 2.7.8.8
   CDP-1,2-dianteisopentadecanoylglycerol + L-Serine => Dianteisopentadecanoylphosphatidylserine + CMP + 2 H+  (cytosol)
   Genes: ESL01981.1

68. anteisopentadecanoyl-phosphatidylserine decarboxylase (rxn10236_c0), EC 4.1.1.65
   2 H+ + Dianteisopentadecanoylphosphatidylserine => Dianteisopentadecanoylphosphatidylethanolamine + CO2  (cytosol)
   Genes: ESL01980.1

69. anteisoheptadecanoyl-CDPdiacylglycerol-serine O-phosphatidyltransferase (rxn10227_c0), EC 2.7.8.8
   CDP-1,2-dianteisoheptadecanoylglycerol + L-Serine => Dianteisoheptadecanoylphosphatidylserine + CMP + 2 H+  (cytosol)
   Genes: ESL01981.1

70. anteisoheptadecanoyl-phosphatidylserine decarboxylase (rxn10233_c0), EC 4.1.1.65
   2 H+ + Dianteisoheptadecanoylphosphatidylserine => Dianteisoheptadecanoylphosphatidylethanolamine + CO2  (cytosol)
   Genes: ESL01980.1

71. Phosphatidylserine syntase (n-C18:0) (rxn09210_c0), EC 2.7.8.8
   L-Serine + CDP-1,2-dioctadecanoylglycerol => CMP + 2 H+ + phosphatidylserine dioctadecanoyl  (cytosol)
   Genes: ESL01981.1

72. Phosphatidylserine decarboxylase (n-C18:0) (rxn09202_c0), EC 4.1.1.65
   phosphatidylserine dioctadecanoyl + 2 H+ => phosphatidylethanolamine dioctadecanoyl + CO2  (cytosol)
   Genes: ESL01980.1

73. Phosphatidylserine syntase (n-C12:0) (rxn09205_c0), EC 2.7.8.8
   L-Serine + CDP-1,2-didodecanoylglycerol => CMP + 2 H+ + phosphatidylserine didodecanoyl  (cytosol)
   Genes: ESL01981.1

74. Phosphatidylserine decarboxylase (n-C12:0) (rxn09197_c0), EC 4.1.1.65
   phosphatidylserine didodecanoyl + 2 H+ => phosphatidylethanolamine didodecanoyl + CO2  (cytosol)
   Genes: ESL01980.1

75. isopentadecanoyl-CDPdiacylglycerol-serine O-phosphatidyltransferase (rxn10229_c0), EC 2.7.8.8
   L-Serine + CDP-1,2-diisopentadecanoylglycerol => CMP + 2 H+ + Diisopentadecanoylphosphatidylserine  (cytosol)
   Genes: ESL01981.1

76. isopentadecanoyl-phosphatidylserine decarboxylase (rxn10235_c0), EC 4.1.1.65
   Diisopentadecanoylphosphatidylserine + 2 H+ => Diisopentadecanoylphosphatidylethanolamine + CO2  (cytosol)
   Genes: ESL01980.1

77. isoheptadecanoyl-CDPdiacylglycerol-serine O-phosphatidyltransferase (rxn10226_c0), EC 2.7.8.8
   CDP-1,2-diisoheptadecanoylglycerol + L-Serine => Diisoheptadecanoylphosphatidylserine + CMP + 2 H+  (cytosol)
   Genes: ESL01981.1

78. isoheptadecanoyl-phosphatidylserine decarboxylase (rxn10232_c0), EC 4.1.1.65
   2 H+ + Diisoheptadecanoylphosphatidylserine => Diisoheptadecanoylphosphatidylethanolamine + CO2  (cytosol)
   Genes: ESL01980.1

79. Phosphatidylserine syntase (n-C18:1) (rxn09211_c0), EC 2.7.8.8
   L-Serine + CDP-1,2-dioctadec-11-enoylglycerol => phosphatidylserine dioctadec-11-enoyl + CMP + 2 H+  (cytosol)
   Genes: ESL01981.1

80. Phosphatidylserine decarboxylase (n-C18:1) (rxn09203_c0), EC 4.1.1.65
   2 H+ + phosphatidylserine dioctadec-11-enoyl => phosphatidylethanolamine dioctadec-11-enoyl + CO2  (cytosol)
   Genes: ESL01980.1

81. Phosphatidylserine syntase (n-C14:1) (rxn09207_c0), EC 2.7.8.8
   L-Serine + CDP-1,2-ditetradec-7-enoylglycerol => CMP + 2 H+ + phosphatidylserine ditetradec-7-enoyl  (cytosol)
   Genes: ESL01981.1

82. Phosphatidylserine decarboxylase (n-C14:1) (rxn09199_c0), EC 4.1.1.65
   phosphatidylserine ditetradec-7-enoyl + 2 H+ => phosphatidylethanolamine ditetradec-7-enoyl + CO2  (cytosol)
   Genes: ESL01980.1

83. Phosphatidylserine syntase (n-C16:0) (rxn09208_c0), EC 2.7.8.8
   L-Serine + CDP-1,2-dihexadecanoylglycerol => CMP + 2 H+ + phosphatidylserine dihexadecanoyl  (cytosol)
   Genes: ESL01981.1

84. Phosphatidylserine decarboxylase (n-C16:0) (rxn09200_c0), EC 4.1.1.65
   phosphatidylserine dihexadecanoyl + 2 H+ => phosphatidylethanolamine dihexadecanoyl + CO2  (cytosol)
   Genes: ESL01980.1

85. anteisoheptadecanoyl-CDPdiacylglycerol:sn-glycerol-3-phosphate 3-phosphatidyltransferase (rxn10260_c0), EC 2.7.8.5
   Glycerol-3-phosphate + CDP-1,2-dianteisoheptadecanoylglycerol <=> Dianteisoheptadecanoylphosphatidylglycerophosphate + CMP  (cytosol)
   Genes: ESL04422.1

86. Phosphatidylglycerol synthase (n-C14:0) (rxn09109_c0), EC 2.7.8.5
   Glycerol-3-phosphate + CDP-1,2-ditetradecanoylglycerol <=> Phosphatidylglycerophosphate ditetradecanoyl + CMP  (cytosol)
   Genes: ESL04422.1

87. isoheptadecanoyl-CDPdiacylglycerol:sn-glycerol-3-phosphate 3-phosphatidyltransferase (rxn10259_c0), EC 2.7.8.5
   Glycerol-3-phosphate + CDP-1,2-diisoheptadecanoylglycerol <=> Diisoheptadecanoylphosphatidylglycerophosphate + CMP  (cytosol)
   Genes: ESL04422.1

88. glycerol-3-phosphate acyltransferase (C16:0) (rxn08549_c0), EC 2.3.1.15
   Palmitoyl-ACP + 2 H+ + Glycerol-3-phosphate => ACP + 1-hexadecanoyl-sn-glycerol 3-phosphate  (cytosol)
   Genes: ESL03800.1 or ESL02022.1 or ESL04413.1

89. Lysophospholipase L1 (2-acylglycerophosphotidate, n-C16:1) (periplasm) (rxn08800_c0), EC 3.1.1.5
   1-hexadec-9-enoyl-sn-glycerol 3-phosphate + H2O <=> 2 H+ + Glycerol-3-phosphate + hexadecenoate  (cytosol)
   Genes: ESL03851.1

90. isotetradecanoyl-CDPdiacylglycerol:sn-glycerol-3-phosphate 3-phosphatidyltransferase (rxn10261_c0), EC 2.7.8.5
   Glycerol-3-phosphate + CDP-1,2-diisotetradecanoylglycerol <=> Diisotetradecanoylphosphatidylglycerophosphate + CMP  (cytosol)
   Genes: ESL04422.1

91. Lysophospholipase L1 (2-acylglycerophosphotidate, n-C14:0) (periplasm) (rxn08797_c0), EC 3.1.1.5
   H2O + 1-tetradecanoyl-sn-glycerol 3-phosphate <=> H+ + Glycerol-3-phosphate + Myristic acid  (cytosol)
   Genes: ESL03851.1

92. Phosphatidylglycerol synthase (n-C12:0) (rxn09108_c0), EC 2.7.8.5
   Glycerol-3-phosphate + CDP-1,2-didodecanoylglycerol <=> Phosphatidylglycerophosphate didodecanoyl + CMP  (cytosol)
   Genes: ESL04422.1

93. Phosphatidylglycerol synthase (n-C16:1) (rxn09112_c0), EC 2.7.8.5
   Glycerol-3-phosphate + CDP-1,2-dihexadec-9-enoylglycerol <=> Phosphatidylglycerophosphate dihexadec-9-enoyl + CMP  (cytosol)
   Genes: ESL04422.1

94. Lysophospholipase L2 (2-acylglycerophosphoethanolamine, n-C14:0) (rxn08839_c0), EC 3.1.1.5
   2-Acyl-sn-glycero-3-phosphoethanolamine tetradecanoyl + H2O <=> Myristic acid + H+ + Glycerophosphoethanolamine  (cytosol)
   Genes: ESL03851.1

95. Lysophospholipase L2 (2-acylglycerophosphoethanolamine, n-C18:1) (rxn08844_c0), EC 3.1.1.5
   2-Acyl-sn-glycero-3-phosphoethanolamine octadec-11-enoyl + H2O <=> H+ + Glycerophosphoethanolamine + octadecenoate  (cytosol)
   Genes: ESL03851.1

96. Lysophospholipase L2 (2-acylglycerophosphoethanolamine, n-C18:0) (rxn08843_c0), EC 3.1.1.5
   2-Acyl-sn-glycero-3-phosphoethanolamine (n-C18:0) + H2O <=> H+ + Glycerophosphoethanolamine + ocdca  (cytosol)
   Genes: ESL03851.1

97. Lysophospholipase L1 (2-acylglycerophosphoethanolamine, n-C14:0) (periplasm) (rxn08804_c0), EC 3.1.1.5
   1-Acyl-sn-glycero-3-phosphoethanolamine tetradecanoyl + H2O <=> H+ + Glycerophosphoethanolamine + Myristic acid  (cytosol)
   Genes: ESL03851.1

98. Lysophospholipase L1 (2-acylglycerophosphoethanolamine, n-C12:0) (periplasm) (rxn08803_c0), EC 3.1.1.5
   1-Acyl-sn-glycero-3-phosphoethanolamine dodecanoyl + H2O <=> H+ + Glycerophosphoethanolamine + ddca  (cytosol)
   Genes: ESL03851.1

99. Lysophospholipase L1 (2-acylglycerophosphoethanolamine, n-C16:0) (periplasm) (rxn08806_c0), EC 3.1.1.5
   1-Acyl-sn-glycero-3-phosphoethanolamine hexadecanoyl + H2O <=> H+ + Palmitate + Glycerophosphoethanolamine  (cytosol)
   Genes: ESL03851.1

100. Lysophospholipase L1 (2-acylglycerophosphoglycerol, n-C16:0) (periplasm) (rxn08813_c0), EC 3.1.1.5
   1-Acyl-sn-glycero-3-phosphoglycerol hexadecanoyl + H2O <=> H+ + Palmitate + Glycerophosphoglycerol  (cytosol)
   Genes: ESL03851.1

101. Lysophospholipase L2 (2-acylglycerophosphoglycerol, n-C16:0) (rxn08848_c0), EC 3.1.1.5
   2-Acyl-sn-glycero-3-phosphoglycerol hexadecanoyl + H2O <=> H+ + Palmitate + Glycerophosphoglycerol  (cytosol)
   Genes: ESL03851.1

102. Glycerophosphodiester phosphodiesterase (Glycerophosphoglycerol) (rxn08669_c0), EC 3.1.4.46
   Glycerophosphoglycerol + H2O => Glycerol + H+ + Glycerol-3-phosphate  (cytosol)
   Genes: ESL01479.1 or ESL01558.1 or ESL01559.1

103. Lysophospholipase L1 (2-acylglycerophosphoglycerol, n-C16:1) (periplasm) (rxn08814_c0), EC 3.1.1.5
   1-Acyl-sn-glycero-3-phosphoglycerol hexadec-9-enoyl + H2O <=> H+ + Glycerophosphoglycerol + hexadecenoate  (cytosol)
   Genes: ESL03851.1

104. Lysophospholipase L2 (2-acylglycerophosphoglycerol, n-C12:0) (rxn08845_c0), EC 3.1.1.5
   2-Acyl-sn-glycero-3-phosphoglycerol dodecanoyl + H2O <=> H+ + ddca + Glycerophosphoglycerol  (cytosol)
   Genes: ESL03851.1

105. Lysophospholipase L1 (2-acylglycerophosphoglycerol, n-C12:0) (periplasm) (rxn08810_c0), EC 3.1.1.5
   1-Acyl-sn-glycero-3-phosphoglycerol dodecanoyl + H2O <=> H+ + ddca + Glycerophosphoglycerol  (cytosol)
   Genes: ESL03851.1

106. Lysophospholipase L1 (2-acylglycerophosphoglycerol, n-C18:0) (periplasm) (rxn08815_c0), EC 3.1.1.5
   1-Acyl-sn-glycero-3-phosphoglycerol octadecanoyl + H2O <=> H+ + ocdca + Glycerophosphoglycerol  (cytosol)
   Genes: ESL03851.1

107. Lysophospholipase L2 (2-acylglycerophosphoglycerol, n-C18:0) (rxn08850_c0), EC 3.1.1.5
   2-Acyl-sn-glycero-3-phosphoglycerol octadecanoyl + H2O <=> H+ + ocdca + Glycerophosphoglycerol  (cytosol)
   Genes: ESL03851.1

108. Lysophospholipase L1 (2-acylglycerophosphoglycerol, n-C14:1) (periplasm) (rxn08812_c0), EC 3.1.1.5
   1-Acyl-sn-glycero-3-phosphoglycerol tetradec-7-enoyl + H2O <=> H+ + Glycerophosphoglycerol + tetradecenoate  (cytosol)
   Genes: ESL03851.1

109. Lysophospholipase L2 (2-acylglycerophosphoglycerol, n-C14:0) (rxn08846_c0), EC 3.1.1.5
   2-Acyl-sn-glycero-3-phosphoglycerol tetradecanoyl + H2O <=> H+ + Glycerophosphoglycerol + Myristic acid  (cytosol)
   Genes: ESL03851.1

110. Lysophospholipase L2 (2-acylglycerophosphoglycerol, n-C18:1) (rxn08851_c0), EC 3.1.1.5
   2-Acyl-sn-glycero-3-phosphoglycerol octadec-11-enoyl + H2O <=> H+ + Glycerophosphoglycerol + octadecenoate  (cytosol)
   Genes: ESL03851.1

111. Lysophospholipase L1 (2-acylglycerophosphoglycerol, n-C14:0) (periplasm) (rxn08811_c0), EC 3.1.1.5
   1-Acyl-sn-glycero-3-phosphoglycerol tetradecanoyl + H2O <=> H+ + Glycerophosphoglycerol + Myristic acid  (cytosol)
   Genes: ESL03851.1

112. Lysophospholipase L1 (2-acylglycerophosphoglycerol, n-C18:1) (periplasm) (rxn08816_c0), EC 3.1.1.5
   1-Acyl-sn-glycero-3-phosphoglycerol octadec-11-enoyl + H2O <=> H+ + Glycerophosphoglycerol + octadecenoate  (cytosol)
   Genes: ESL03851.1

113. Lysophospholipase L2 (2-acylglycerophosphoglycerol, n-C16:1) (rxn08849_c0), EC 3.1.1.5
   2-Acyl-sn-glycero-3-phosphoglycerol hexadec-9-enoyl + H2O <=> H+ + Glycerophosphoglycerol + hexadecenoate  (cytosol)
   Genes: ESL03851.1

114. fatty-acid--CoA ligase (hexadecenoate), peroxisomal (rxn09450_c0)
   ATP + CoA + hexadecenoate => Hexadecenoyl-CoA + PPi + AMP  (cytosol)
   Genes: ESL03801.1 or ESL04268.1 or ESL03965.1

115. Lysophospholipase L2 (2-acylglycerophosphoethanolamine, n-C16:1) (rxn08842_c0), EC 3.1.1.5
   2-Acyl-sn-glycero-3-phosphoethanolamine hexadec-9-enoyl + H2O <=> H+ + Glycerophosphoethanolamine + hexadecenoate  (cytosol)
   Genes: ESL03851.1

116. Lysophospholipase L1 (2-acylglycerophosphoethanolamine, n-C14:1) (periplasm) (rxn08805_c0), EC 3.1.1.5
   1-Acyl-sn-glycero-3-phosphoethanolamine tetradec-7-enoyl + H2O <=> H+ + Glycerophosphoethanolamine + tetradecenoate  (cytosol)
   Genes: ESL03851.1